One subsystem of iJO1366_updated (auz107/DS_Lab), a genome-scale metabolic model of Escherichia coli str. K-12 substr. MG1655: 10 reactions and 39 genes.

1. acetate kinase, EC 2.7.2.1
   Acetate + ATP <-> Acetyl phosphate + ADP  (cytoplasm)
   Genes: tdcD or ackA or purT

2. phosphotransacetylase, EC 2.3.1.8
   Acetyl-CoA + Phosphate <-> Acetyl phosphate + CoA  (cytoplasm)
   Genes: pta or eutD

3. acetyl-CoA synthetase, EC 6.2.1.1
   Acetate + ATP + CoA -> Acetyl-CoA + AMP + Diphosphate  (cytoplasm)
   Genes: acs

4. acetaldehyde dehydrogenase (acetylating), EC 1.2.1.10
   Acetaldehyde + CoA + NAD+ <-> Acetyl-CoA + H+ + NADH  (cytoplasm)
   Genes: mhpF or adhE

5. pyruvate synthase, EC 1.2.7.1
   CoA + 2 flavodoxin semi oxidized + Pyruvate <-> Acetyl-CoA + CO2 + 2 Flavodoxin reduced + H+  (cytoplasm)
   Genes: (fldA and ydbK) or (fldB and ydbK)

6. alcohol dehydrogenase (ethanol), EC 1.1.1.1
   Ethanol + NAD+ <-> Acetaldehyde + H+ + NADH  (cytoplasm)
   Genes: adhP or adhE or frmA

7. D-lactate dehydrogenase, EC 1.1.1.28
   D-Lactate + NAD+ <-> H+ + NADH + Pyruvate  (cytoplasm)
   Genes: dld or ldhA

8. pyruvate formate lyase, EC 2.3.1.54
   CoA + Pyruvate -> Acetyl-CoA + Formate  (cytoplasm)
   Genes: (pflA and pflB) or (pflA and tdcE) or (pflD and pflC) or ((pflA and pflB) and grcA)

9. Formate-hydrogen lyase
   Formate + H+ -> CO2 + H2  (cytoplasm)
   Genes: (fdhF and (hyfA and hyfB and hyfC and hyfD and hyfE and hyfF and hyfG and hyfH and hyfI and hyfJ)) or (fdhF and (hycG and hycF and hycE and hycD and hycC and hycB)) Closed in the default model.

10. oxaloacetate decarboxylase, EC 4.1.1.3
   H+ + Oxaloacetate -> CO2 + Pyruvate  (cytoplasm)
   Genes: eda

Genes: mhpF, adhE, tdcD, ackA, purT, acs, adhP, frmA, fdhF, hyfA, hyfB, hyfC, hyfD, hyfE, hyfF, hyfG, hyfH, hyfI, hyfJ, hycG, hycF, hycE, hycD, hycC, hycB, dld, ldhA, eda, pflA, pflB, tdcE, pflD, pflC, grcA, fldA, ydbK, fldB, pta, eutD

Subsystem: Pyruvate Metabolism